AUG25_reduced_model_CF_ZeLa_P6_Bio17 (LewisLabUCSD/iCHO3K): CHOLESTEROL METABOLISM
Organism: an organism or community that the file does not name
173 reactions and 32 genes.

1. Dimethylallyltranstransferase, EC 2.5.1.1
   isopentenyl diphosphate + dimethylallyl diphosphate -> diphosphate + geranyl diphosphate  (cytosol)
   Genes: Fdps or Ggps1

2. Geranyltranstransferase, EC 2.5.1.10
   isopentenyl diphosphate + geranyl diphosphate -> diphosphate + farnesyl diphosphate  (cytosol)
   Genes: Ggps1 or Fdps

3. RE3372
   dimethylallyl diphosphate + farnesyl diphosphate <-> diphosphate + trans,trans,cis-geranyl-geranyl-pp  (cytosol)

4. farnesyltranstransferase, EC 2.5.1.29
   isopentenyl diphosphate + farnesyl diphosphate -> diphosphate + trans,trans,cis-geranyl-geranyl-pp  (cytosol)
   Genes: Ggps1

5. Hydroxymethylglutaryl CoA synthase (ir)
   h2o + acetyl-coa + acetoacetyl-coa -> H+ + CoA + hydroxymethylglutaryl coa c27h39n7o20p3s  (cytosol)
   Genes: Hmgcs1

6. hydroxymethylglutaryl-CoA lyase, EC 4.1.3.4
   hydroxymethylglutaryl coa c27h39n7o20p3s -> acetyl-coa + acetoacetate  (peroxisome)
   Genes: Hmgcl

7. acetyl-CoA C-acetyltransferase, mitochondrial, EC 2.3.1.9
   2 acetyl-coa -> CoA + acetoacetyl-coa  (peroxisome)
   Genes: Acat1

8. (S)-3-Hydroxy-3-methylglutaryl-CoA acetoacetyl-CoA-lyase (CoA-acetylating) Synthesis and degradation of ketone bodies / Valine, leucine and isoleucine degradation / Butanoate metabolism EC:2.3.3.10
   H+ + CoA + hydroxymethylglutaryl coa c27h39n7o20p3s <-> h2o + acetyl-coa + acetoacetyl-coa  (peroxisome)
   Genes: Hmgcs1

9. (S)-2, 3-Epoxysqualene Mutase (Cyclizing, Lanosterol-Forming)
   squalene 2,3-epoxide -> lanosterol  (cytosol)
   Genes: Lss

10. Sterol 14Alpha-Demethylase
   H+ + o2 + NADPH + lanosterol -> h2o + NADP+ + 4,4-dimethyl-14alpha-hydroxymethyl-5alpha-cholesta-8,24-dien-3beta-ol  (cytosol)
   Genes: LOC100762189

11. Sterol 14Alpha-Demethylase
   H+ + o2 + NADPH + 4,4-dimethyl-14alpha-hydroxymethyl-5alpha-cholesta-8,24-dien-3beta-ol -> 2 h2o + NADP+ + 4,4-dimethyl-14alpha-formyl-5alpha-cholesta-8,24-dien-3beta-ol  (cytosol)
   Genes: LOC100762189

12. Sterol 14Alpha-Demethylase
   o2 + NADPH + 4,4-dimethyl-14alpha-formyl-5alpha-cholesta-8,24-dien-3beta-ol -> h2o + formate + NADP+ + 4,4-dimethyl-5alpha-cholesta-8,14,24-trien-3beta-ol  (cytosol)
   Genes: LOC100762189

13. 4, 4-Dimethyl-5A-Cholesta-8, 24-Dien-3B-Ol:NADP+ D14-Oxidoreductase
   H+ + NADPH + 4,4-dimethyl-5alpha-cholesta-8,14,24-trien-3beta-ol -> NADP+ + 14-demethyllanosterol  (cytosol)
   Genes: Lbr or Tm7sf2

14. Methylsterol Monooxygenase
   H+ + o2 + NADPH + 14-demethyllanosterol -> h2o + NADP+ + 4'-hydroxymethyl-4'-methyl-5'-cholesta-8,24-dien-3'-ol  (cytosol)
   Genes: Msmo1 or Faxdc2

15. Methylsterol Monooxygenase
   H+ + o2 + NADPH + 4'-hydroxymethyl-4'-methyl-5'-cholesta-8,24-dien-3'-ol -> 2 h2o + NADP+ + 4'-formyl-4'-methyl-5'-cholesta-8,24-dien-3'-ol  (cytosol)
   Genes: Msmo1 or Faxdc2

16. Methylsterol Monooxygenase
   H+ + o2 + NADPH + 4'-formyl-4'-methyl-5'-cholesta-8,24-dien-3'-ol -> h2o + NADP+ + 4alpha-methylzymosterol-4-carboxylate  (cytosol)
   Genes: Msmo1 or Faxdc2

17. 3Beta-Hydroxysteroid-4Alpha-Carboxylate 3-Dehydrogenase (Decarboxylating)
   NADP+ + 4alpha-methylzymosterol-4-carboxylate -> H+ + co2 + NADPH + 3-keto-4-methylzymosterol  (cytosol)
   Genes: Nsdhl

18. 3Beta-Hydroxysteroid 3-Dehydrogenase
   H+ + NADPH + 3-keto-4-methylzymosterol <-> NADP+ + 4alpha-methylzymosterol  (cytosol)
   Genes: Hsd17b7

19. Methylsterol Monooxygenase
   H+ + o2 + NADPH + 4alpha-methylzymosterol -> h2o + NADP+ + 4'-hydroxymethyl-5'-cholesta-8,24-dien-3'-ol  (cytosol)
   Genes: Msmo1 or Faxdc2

20. Methylsterol Monooxygenase
   H+ + o2 + NADPH + 4'-hydroxymethyl-5'-cholesta-8,24-dien-3'-ol -> 2 h2o + NADP+ + 4'-formyl-5'-cholesta-8,24-dien-3'-ol  (cytosol)
   Genes: Msmo1 or Faxdc2

21. Methylsterol Monooxygenase
   H+ + o2 + NADPH + 4'-formyl-5'-cholesta-8,24-dien-3'-ol -> h2o + NADP+ + 4'-carboxy-5'-cholesta-8,24-dien-3'-ol  (cytosol)
   Genes: Msmo1 or Faxdc2

22. 3Beta-Hydroxysteroid-4Alpha-Carboxylate 3-Dehydrogenase (Decarboxylating)
   NADP+ + 4'-carboxy-5'-cholesta-8,24-dien-3'-ol -> H+ + co2 + NADPH + 5alpha-Cholesta-8,24-dien-3-one  (cytosol)
   Genes: Nsdhl

23. 3Beta-Hydroxysteroid 3-Dehydrogenase
   H+ + NADPH + 5alpha-Cholesta-8,24-dien-3-one -> NADP+ + zymosterol c27h44o  (cytosol)
   Genes: Hsd17b7

24. Cholestenol Delta-Isomerase
   zymosterol c27h44o -> 5alpha-cholesta-7,24-dien-3beta-ol  (cytosol)
   Genes: Ebp

25. HMR 1516
   H+ + o2 + NADPH + 5alpha-cholesta-7,24-dien-3beta-ol -> 2 h2o + NADP+ + 7-dehydrodesmosterol  (cytosol)
   Genes: Sc5d

26. GapFill-R07507
   H+ + NADPH + 7-dehydrodesmosterol <-> NADP+ + cholesta-5,7-dien-3beta-ol  (cytosol)
   Genes: Dhcr24

27. Cholesterol:NADP+ Delta7-Oxidoreductase
   H+ + NADPH + cholesta-5,7-dien-3beta-ol -> NADP+ + chsterol c  (cytosol)
   Genes: Dhcr7

28. esterification of cholesterol to cholesterol ester within enterocytes
   chsterol c + rtotalcoa c -> CoA + cholesterol ester  (cytosol)
   Genes: Soat1 or Soat2

29. sterol O-acyltransferase (acyl-Coenzyme A: cholesterol acyltransferase) 1
   chsterol c + R group 1 Coenzyme A -> CoA + cholesterol ester  (cytosol)
   Genes: Soat1 or Soat2

30. sterol O-acyltransferase (acyl-Coenzyme A: cholesterol acyltransferase) 1
   chsterol c + r group 2 coenzyme a -> CoA + cholesterol ester  (cytosol)
   Genes: Soat1 or Soat2

31. 3Beta-Hydroxysteroid-4Alpha-Carboxylate 3-Dehydrogenase (Decarboxylating)
   NAD+ + 4alpha-methylzymosterol-4-carboxylate -> H+ + NADH + co2 + 3-keto-4-methylzymosterol  (cytosol)
   Genes: Nsdhl

32. Cytochrome P450 Lanosterol 14-Alpha-Demethylase (NADP)
   2 H+ + 3 o2 + 3 NADPH + lanosterol -> 4 h2o + formate + 3 NADP+ + 4,4-dimethyl-5alpha-cholesta-8,14,24-trien-3beta-ol  (cytosol)
   Genes: LOC100762189

33. RE2407C
   H+ + NADPH + lanosterol <-> NADP+ + 24,25-dihydrolanosterol  (cytosol)

34. Sterol 14Alpha-Demethylase
   H+ + o2 + NADPH + 24,25-dihydrolanosterol -> h2o + NADP+ + 4,4-dimethyl-14alpha-hydroxymethyl-5alpha-cholest-8-en-3beta-ol  (cytosol)
   Genes: LOC100762189

35. Sterol 14Alpha-Demethylase
   H+ + o2 + NADPH + 4,4-dimethyl-14alpha-hydroxymethyl-5alpha-cholest-8-en-3beta-ol -> 2 h2o + NADP+ + 4,4-dimethyl-14alpha-formyl-5alpha-cholest-8-en-3beta-ol  (cytosol)
   Genes: LOC100762189

36. Sterol 14Alpha-Demethylase
   o2 + NADPH + 4,4-dimethyl-14alpha-formyl-5alpha-cholest-8-en-3beta-ol -> h2o + formate + NADP+ + 4,4-dimethyl-5alpha-cholesta-8,14-dien-3beta-ol  (cytosol)
   Genes: LOC100762189

37. Delta14-Sterol Reductase
   H+ + NADPH + 4,4-dimethyl-5alpha-cholesta-8,14-dien-3beta-ol -> NADP+ + 4,4-dimethylcholesta-8(9)-en-3beta-ol  (cytosol)
   Genes: Lbr or Tm7sf2

38. Methylsterol Monooxygenase
   H+ + o2 + NADPH + 4,4-dimethylcholesta-8(9)-en-3beta-ol -> h2o + NADP+ + 4'-hydroxymethyl-4'-methyl-5'-cholesta-8-en-3'-ol  (cytosol)
   Genes: Msmo1 or Faxdc2

39. Methylsterol Monooxygenase
   H+ + o2 + NADPH + 4'-hydroxymethyl-4'-methyl-5'-cholesta-8-en-3'-ol -> 2 h2o + NADP+ + 4'-formyl-4'-methyl-5'-cholesta-8-en-3'-ol  (cytosol)
   Genes: Msmo1 or Faxdc2

40. Methylsterol Monooxygenase
   H+ + o2 + NADPH + 4'-formyl-4'-methyl-5'-cholesta-8-en-3'-ol -> h2o + NADP+ + 4'-carboxy-4'-methyl-5'-cholesta-8-en-3'-ol  (cytosol)
   Genes: Msmo1 or Faxdc2

41. 3Beta-Hydroxysteroid-4Alpha-Carboxylate 3-Dehydrogenase (Decarboxylating)
   NADP+ + 4'-carboxy-4'-methyl-5'-cholesta-8-en-3'-ol -> H+ + co2 + NADPH + 4'-methyl-5'-cholesta-8-en-3-one  (cytosol)
   Genes: Nsdhl

42. 3Beta-Hydroxysteroid 3-Dehydrogenase
   H+ + NADPH + 4'-methyl-5'-cholesta-8-en-3-one -> NADP+ + 4'-methyl-cholesta-8-enol  (cytosol)
   Genes: Hsd17b7

43. Methylsterol Monooxygenase
   H+ + o2 + NADPH + 4'-methyl-cholesta-8-enol -> h2o + NADP+ + 4alpha-hydroxymethyl-5alpha-cholesta-8-en-3beta-ol  (cytosol)
   Genes: Msmo1 or Faxdc2

44. Methylsterol Monooxygenase
   H+ + o2 + NADPH + 4alpha-hydroxymethyl-5alpha-cholesta-8-en-3beta-ol -> 2 h2o + NADP+ + 4alpha-formyl-5alpha-cholesta-8-en-3beta-ol  (cytosol)
   Genes: Msmo1 or Faxdc2

45. Methylsterol Monooxygenase
   H+ + o2 + NADPH + 4alpha-formyl-5alpha-cholesta-8-en-3beta-ol -> h2o + NADP+ + 4'-carboxy-5'-cholesta-8-en-3'-ol  (cytosol)
   Genes: Msmo1 or Faxdc2

46. 3Beta-Hydroxysteroid-4Alpha-Carboxylate 3-Dehydrogenase (Decarboxylating)
   NADP+ + 4'-carboxy-5'-cholesta-8-en-3'-ol -> H+ + co2 + NADPH + 5alpha-cholest-8-en-3-one  (cytosol)
   Genes: Nsdhl

47. 3Beta-Hydroxysteroid 3-Dehydrogenase
   H+ + NADPH + 5alpha-cholest-8-en-3-one -> NADP+ + 5alpha-cholest-8-en-3beta-ol  (cytosol)
   Genes: Hsd17b7

48. RE3136
   5alpha-cholest-8-en-3beta-ol <-> 5alpha-cholest-7-en-3beta-ol  (cytosol)
   Genes: Ebp

49. HMR 1557
   H+ + NADH + o2 + 5alpha-cholest-7-en-3beta-ol -> 2 h2o + NAD+ + cholesta-5,7-dien-3beta-ol  (cytosol)
   Genes: Sc5d

50. mevalonate kinase (atp), EC 2.7.1.36
   atp c10h12n5o13p3 + (r)-mevalonate; 3,5-dihydroxy-3-methylvaleric acid -> H+ + adp c10h12n5o10p2 + r 5 phosphomevalonate c6h10o7p  (peroxisome)
   Genes: Mvk

51. phosphomevalonate kinase, EC 2.7.4.2
   atp c10h12n5o13p3 + r 5 phosphomevalonate c6h10o7p -> r 5 diphosphomevalonate c6h10o10p2 + adp c10h12n5o10p2  (peroxisome)
   Genes: Pmvk

52. diphosphomevalonate decarboxylase, EC 4.1.1.33
   r 5 diphosphomevalonate c6h10o10p2 + atp c10h12n5o13p3 -> co2 + isopentenyl diphosphate + adp c10h12n5o10p2 + phosphate  (peroxisome)
   Genes: Mvd

53. dimethylallyltranstransferase, EC 2.5.1.1
   dimethylallyl diphosphate + isopentenyl diphosphate -> geranyl diphosphate + diphosphate  (peroxisome)
   Genes: Fdps

54. geranyltranstransferase, EC 2.5.1.10
   isopentenyl diphosphate + geranyl diphosphate -> diphosphate + farnesyl diphosphate  (peroxisome)
   Genes: Fdps

55. isopentenyl-diphosphate D-isomerase, EC 5.3.3.2
   isopentenyl diphosphate <-> dimethylallyl diphosphate  (peroxisome)
   Genes: Idi1 or Idi2

56. cholesterol monooxygenase, EC 1.14.15.6
   H+ + o2 + NADPH + chsterol c -> h2o + NADP+ + 20-hydroxycholesterol  (mitochondrion)

57. Squalene synthase, EC 2.5.1.21
   H+ + NADPH + 2 farnesyl diphosphate -> NADP+ + 2 diphosphate + squalene c30h50  (endoplasmic reticulum)
   Genes: Fdft1

58. Presqualene Diphosphate:Farnesyl-Diphosphate Farnesyltransferase
   H+ + NADPH + presqualene diphosphate <-> NADP+ + diphosphate + squalene c30h50  (endoplasmic reticulum)
   Genes: Fdft1

59. Squalene epoxidase, endoplasmic reticular (NADP), EC 1.14.13.132, 1.14.14.17, 1.14.99.7
   o2 + H+ + NADPH + squalene c30h50 -> h2o + NADP+ + s squalene 2 3 epoxide c30h50o  (endoplasmic reticulum)
   Genes: Sqle

60. lanosterol synthase, EC 5.4.99.7
   s squalene 2 3 epoxide c30h50o -> lanosterol c30h50o  (endoplasmic reticulum)
   Genes: Lss

61. cytochrome P450 lanosterol 14-alpha-demethylase
   3 o2 + 2 H+ + 3 NADPH + lanosterol c30h50o -> 4 h2o + 3 NADP+ + 4 4 dimethylcholesta 8 14 24 trienol c29h46o + formate  (endoplasmic reticulum)
   Genes: LOC100762189

62. C-14 sterol reductase
   H+ + NADPH + 4 4 dimethylcholesta 8 14 24 trienol c29h46o <-> NADP+ + 4 4 dimethylzymosterol c29h48o  (endoplasmic reticulum)
   Genes: Tm7sf2

63. C-4 sterol methyl oxidase (4,4-dimethylzymosterol)
   3 o2 + 3 H+ + 3 NADPH + 4 4 dimethylzymosterol c29h48o -> 4 h2o + 3 NADP+ + 4 methylzymosterol intermediate 1 c29h46o3  (endoplasmic reticulum)
   Genes: Msmo1 or Faxdc2

64. C-3 sterol dehydrogenase (4-methylzymosterol)
   NADP+ + 4 methylzymosterol intermediate 1 c29h46o3 <-> co2 + H+ + NADPH + 4 methylzymosterol intermediate 2 c28h44o  (endoplasmic reticulum)
   Genes: Nsdhl or LOC100768776

65. C-4 methyl sterol oxidase
   o2 + NADP+ + 4 methylzymosterol intermediate 2 c28h44o -> co2 + H+ + NADPH + 5alpha-Cholesta-8,24-dien-3-one  (endoplasmic reticulum)
   Genes: Nsdhl

66. C-3 sterol keto reductase (zymosterol)
   H+ + NADPH + 5alpha-Cholesta-8,24-dien-3-one -> NADP+ + zymosterol c27h44o  (endoplasmic reticulum)
   Genes: Hsd17b7

67. 3-beta-hydroxysteroid-delta(8),delta(7)-isomerase, EC 5.3.3.5
   zymosterol c27h44o -> 5alpha-cholesta-7,24-dien-3beta-ol  (endoplasmic reticulum)
   Genes: Ebp

68. Lathosterol oxidase
   o2 + H+ + NADPH + 5alpha-cholesta-7,24-dien-3beta-ol -> 2 h2o + NADP+ + 7-dehydrodesmosterol  (endoplasmic reticulum)
   Genes: Sc5d

69. 7-dehydrocholesterol reductase, EC 1.3.1.21
   H+ + NADPH + 7-dehydrodesmosterol -> NADP+ + desmosterol; 3beta-cholesta-5,24-dien-3-ol  (endoplasmic reticulum)
   Genes: Dhcr7

70. 24-dehydrocholesterol reductase (NADPH), EC 1.3.1.72
   H+ + NADPH + zymosterol c27h44o <-> NADP+ + 5alpha-cholest-8-en-3beta-ol  (endoplasmic reticulum)
   Genes: Dhcr24

71. 3-beta-hydroxysteroid-delta(8),delta(7)-isomerase, EC 5.3.3.5
   5alpha-cholest-8-en-3beta-ol <-> 5alpha-cholest-7-en-3beta-ol  (endoplasmic reticulum)
   Genes: Ebp

72. Lathosterol oxidase, EC 1.14.21.6
   o2 + H+ + NADPH + 5alpha-cholest-7-en-3beta-ol -> 2 h2o + NADP+ + cholesta-5,7-dien-3beta-ol  (endoplasmic reticulum)
   Genes: Sc5d or Cyp7a1

73. 7-dehydrocholesterol reductase, EC 1.3.1.21
   H+ + NADPH + cholesta-5,7-dien-3beta-ol -> NADP+ + chsterol c  (endoplasmic reticulum)
   Genes: Dhcr7

74. Acyl Coenzyme A:Cholesterol O-Acyltransferase
   chsterol c + lauroyl coenzyme a -> CoA + cholest-5-en-3beta-yl dodecanoate  (endoplasmic reticulum)
   Genes: Soat1 or Soat2

75. Steryl-Ester Acylhydrolase
   h2o + cholest-5-en-3beta-yl dodecanoate -> H+ + chsterol c + dodecanoic acid  (endoplasmic reticulum)
   Genes: Lipa or Cel

76. Acyl Coenzyme A:Cholesterol O-Acyltransferase
   chsterol c + tridecanoyl coenzyme a -> CoA + cholesterol-ester-tridec  (endoplasmic reticulum)
   Genes: Soat1 or Soat2

77. Steryl-Ester Acylhydrolase
   h2o + cholesterol-ester-tridec -> H+ + chsterol c + tridecanoic acid  (endoplasmic reticulum)
   Genes: Lipa or Cel

78. Acyl Coenzyme A:Cholesterol O-Acyltransferase
   chsterol c + myristoyl coenzyme a -> CoA + cholest-5-en-3beta-yl tetradecanoate  (endoplasmic reticulum)
   Genes: Soat1 or Soat2

79. Steryl-Ester Acylhydrolase
   h2o + cholest-5-en-3beta-yl tetradecanoate -> H+ + chsterol c + tetradecanoic acid  (endoplasmic reticulum)
   Genes: Lipa or Cel

80. Acyl Coenzyme A:Cholesterol O-Acyltransferase
   chsterol c + 9e-tetradecenoyl coenzyme a -> CoA + cholest-5-en-3b-yl (9z-tetradecenoate)  (endoplasmic reticulum)
   Genes: Soat1 or Soat2

81. Steryl-Ester Acylhydrolase
   h2o + cholest-5-en-3b-yl (9z-tetradecenoate) -> H+ + chsterol c + 9e-tetradecenoic acid (n-c14:1)  (endoplasmic reticulum)
   Genes: Lipa or Cel

82. Acyl Coenzyme A:Cholesterol O-Acyltransferase
   chsterol c + cis-7-tetradecenoyl-CoA -> CoA + cholesterol-ester-7-tetrade  (endoplasmic reticulum)
   Genes: Soat1 or Soat2

83. Steryl-Ester Acylhydrolase
   h2o + cholesterol-ester-7-tetrade -> H+ + chsterol c + 7z-tetradecenoic acid  (endoplasmic reticulum)
   Genes: Lipa or Cel

84. Acyl Coenzyme A:Cholesterol O-Acyltransferase
   chsterol c + (5Z)-tetradecenoyl-CoA(4-) -> CoA + cholesterol-ester-5-tetra  (endoplasmic reticulum)
   Genes: Soat1 or Soat2

85. Steryl-Ester Acylhydrolase
   h2o + cholesterol-ester-5-tetra -> H+ + chsterol c + 5z-tetradecenoic acid  (endoplasmic reticulum)
   Genes: Lipa or Cel

86. Acyl Coenzyme A:Cholesterol O-Acyltransferase
   chsterol c + pentadecanoyl coenzyme a -> CoA + cholest-5-en-3b-yl (pentadecanoate)  (endoplasmic reticulum)
   Genes: Soat1 or Soat2

87. Steryl-Ester Acylhydrolase
   h2o + cholest-5-en-3b-yl (pentadecanoate) -> H+ + chsterol c + pentadecanoic acid  (endoplasmic reticulum)
   Genes: Lipa or Cel

88. Acyl Coenzyme A:Cholesterol O-Acyltransferase
   chsterol c + 7z-hexadecenoyl coenzyme a -> CoA + cholesterol-ester-7-hexa  (endoplasmic reticulum)
   Genes: Soat1 or Soat2

89. Steryl-Ester Acylhydrolase
   h2o + cholesterol-ester-7-hexa -> H+ + chsterol c + 7z-hexadecenoic acid  (endoplasmic reticulum)
   Genes: Lipa or Cel

90. Acyl Coenzyme A:Cholesterol O-Acyltransferase
   chsterol c + heptadecanoyl coenzyme a -> CoA + cholest-5-en-3b-yl (heptadecanoate)  (endoplasmic reticulum)
   Genes: Soat1 or Soat2

91. Steryl-Ester Acylhydrolase
   h2o + cholest-5-en-3b-yl (heptadecanoate) -> H+ + chsterol c + margaric acid  (endoplasmic reticulum)
   Genes: Lipa or Cel

92. Acyl Coenzyme A:Cholesterol O-Acyltransferase
   chsterol c + 10z-heptadecenoyl coenzyme a -> CoA + cholest-5-en-3b-yl (9z-heptadecenoate)  (endoplasmic reticulum)
   Genes: Soat1 or Soat2

93. Steryl-Ester Acylhydrolase
   h2o + cholest-5-en-3b-yl (9z-heptadecenoate) -> H+ + chsterol c + 10z-heptadecenoic acid  (endoplasmic reticulum)
   Genes: Lipa or Cel

94. Acyl Coenzyme A:Cholesterol O-Acyltransferase
   chsterol c + 9z-heptadecenoyl coenzyme a -> CoA + cholesterol-ester-9-heptade  (endoplasmic reticulum)
   Genes: Soat1 or Soat2

95. Steryl-Ester Acylhydrolase
   h2o + cholesterol-ester-9-heptade -> H+ + chsterol c + 9z-heptadecenoic acid  (endoplasmic reticulum)
   Genes: Lipa or Cel

96. Acyl Coenzyme A:Cholesterol O-Acyltransferase
   chsterol c + 13z-octadecenoyl coenzyme a -> CoA + cholesterol-ester-13-octade  (endoplasmic reticulum)
   Genes: Soat1 or Soat2

97. Steryl-Ester Acylhydrolase
   h2o + cholesterol-ester-13-octade -> H+ + chsterol c + 13z-octadecenoic acid  (endoplasmic reticulum)
   Genes: Lipa or Cel

98. Acyl Coenzyme A:Cholesterol O-Acyltransferase
   chsterol c + cis-vaccenoyl CoA -> CoA + cholesterol-ester-cis-vac  (endoplasmic reticulum)
   Genes: Soat1 or Soat2

99. Steryl-Ester Acylhydrolase
   h2o + cholesterol-ester-cis-vac -> H+ + chsterol c + vaccenic acid  (endoplasmic reticulum)
   Genes: Lipa or Cel

100. Acyl Coenzyme A:Cholesterol O-Acyltransferase
   chsterol c + 9e-octadecenoic acid -> CoA + cholesterol-ester-9-octa  (endoplasmic reticulum)
   Genes: Soat1 or Soat2

101. Steryl-Ester Acylhydrolase
   h2o + cholesterol-ester-9-octa -> H+ + chsterol c + elaidic acid  (endoplasmic reticulum)
   Genes: Lipa or Cel

102. Acyl Coenzyme A:Cholesterol O-Acyltransferase
   chsterol c + 6Z,9Z-octadecadienoyl-CoA -> CoA + cholesterol-ester-6,9-octa  (endoplasmic reticulum)
   Genes: Soat1 or Soat2

103. Steryl-Ester Acylhydrolase
   h2o + cholesterol-ester-6,9-octa -> H+ + chsterol c + linoelaidic acid (all trans c18:2)  (endoplasmic reticulum)
   Genes: Lipa or Cel

104. Acyl Coenzyme A:Cholesterol O-Acyltransferase
   chsterol c + nonadecanoyl coenzyme a -> CoA + cholest-5-en-3beta-yl nonadecanoate  (endoplasmic reticulum)
   Genes: Soat1 or Soat2

105. Steryl-Ester Acylhydrolase
   h2o + cholest-5-en-3beta-yl nonadecanoate -> H+ + chsterol c + nonadecanoic acid  (endoplasmic reticulum)
   Genes: Lipa or Cel

106. Acyl Coenzyme A:Cholesterol O-Acyltransferase
   chsterol c + arachidyl coenzyme a -> CoA + cholest-5-en-3beta-yl eicosanoate  (endoplasmic reticulum)
   Genes: Soat1 or Soat2

107. Steryl-Ester Acylhydrolase
   h2o + cholest-5-en-3beta-yl eicosanoate -> H+ + chsterol c + arachidic acid  (endoplasmic reticulum)
   Genes: Lipa or Cel

108. Acyl Coenzyme A:Cholesterol O-Acyltransferase
   chsterol c + 13z-eicosenoyl coenzyme a -> CoA + cholesterol-ester-13-eicose  (endoplasmic reticulum)
   Genes: Soat1 or Soat2

109. Steryl-Ester Acylhydrolase
   h2o + cholesterol-ester-13-eicose -> H+ + chsterol c + 13z-eicosenoic acid  (endoplasmic reticulum)
   Genes: Lipa or Cel

110. Acyl Coenzyme A:Cholesterol O-Acyltransferase
   chsterol c + 11-cis-eicosenoyl-coa -> CoA + cholest-5-en-3beta-yl (11z-eicosenoate)  (endoplasmic reticulum)
   Genes: Soat1 or Soat2

111. Steryl-Ester Acylhydrolase
   h2o + cholest-5-en-3beta-yl (11z-eicosenoate) -> H+ + chsterol c + 11-cis-eicosenoate  (endoplasmic reticulum)
   Genes: Lipa or Cel

112. Acyl Coenzyme A:Cholesterol O-Acyltransferase
   chsterol c + 9z-eicosenoyl coenzyme a -> CoA + cholesterol-ester-9-eicose  (endoplasmic reticulum)
   Genes: Soat1 or Soat2

113. Steryl-Ester Acylhydrolase
   h2o + cholesterol-ester-9-eicose -> H+ + chsterol c + 9z-eicosenoic acid  (endoplasmic reticulum)
   Genes: Lipa or Cel

114. Acyl Coenzyme A:Cholesterol O-Acyltransferase
   chsterol c + 8z,11z-eicosadienoyl coenzyme a -> CoA + cholesterol-ester-8,11-eico  (endoplasmic reticulum)
   Genes: Soat1 or Soat2

115. Steryl-Ester Acylhydrolase
   h2o + cholesterol-ester-8,11-eico -> H+ + chsterol c + 8z,11z-eicosadienoic acid  (endoplasmic reticulum)
   Genes: Lipa or Cel

116. Acyl Coenzyme A:Cholesterol O-Acyltransferase
   chsterol c + 5z,8z,11z-eicosatrienoyl coenzyme a -> CoA + cholesterol-ester-5,8,11-eico  (endoplasmic reticulum)
   Genes: Soat1 or Soat2

117. Steryl-Ester Acylhydrolase
   h2o + cholesterol-ester-5,8,11-eico -> chsterol c + 5z,8z,11z-eicosatrienoic acid  (endoplasmic reticulum)
   Genes: Lipa or Cel

118. Acyl Coenzyme A:Cholesterol O-Acyltransferase
   chsterol c + heneicosanoyl coenzyme a -> CoA + cholesterol-ester-heneico  (endoplasmic reticulum)
   Genes: Soat1 or Soat2

119. Steryl-Ester Acylhydrolase
   h2o + cholesterol-ester-heneico -> H+ + chsterol c + heneicosanoic acid  (endoplasmic reticulum)
   Genes: Lipa or Cel

120. Acyl Coenzyme A:Cholesterol O-Acyltransferase
   chsterol c + docosanoyl coenzyme a -> CoA + cholest-5-en-3beta-yl docosanoate  (endoplasmic reticulum)
   Genes: Soat1 or Soat2

121. Steryl-Ester Acylhydrolase
   h2o + cholest-5-en-3beta-yl docosanoate -> H+ + chsterol c + docosanoic acid  (endoplasmic reticulum)
   Genes: Lipa or Cel

122. Acyl Coenzyme A:Cholesterol O-Acyltransferase
   chsterol c + Docosenoyl-CoA -> CoA + cholest-5-en-3b-yl (13z-docosenoate)  (endoplasmic reticulum)
   Genes: Soat1 or Soat2

123. Steryl-Ester Acylhydrolase
   h2o + cholest-5-en-3b-yl (13z-docosenoate) -> H+ + chsterol c + 13-docosenoate  (endoplasmic reticulum)
   Genes: Lipa or Cel

124. Acyl Coenzyme A:Cholesterol O-Acyltransferase
   chsterol c + 11z-docosenoyl coenzyme a -> CoA + cholesterol-ester-11-docose  (endoplasmic reticulum)
   Genes: Soat1 or Soat2

125. Steryl-Ester Acylhydrolase
   h2o + cholesterol-ester-11-docose -> H+ + chsterol c + 11z-docosenoic acid  (endoplasmic reticulum)
   Genes: Lipa or Cel

126. Acyl Coenzyme A:Cholesterol O-Acyltransferase
   chsterol c + tricosanoyl coenzyme a -> CoA + cholesterol-ester-trico  (endoplasmic reticulum)
   Genes: Soat1 or Soat2

127. Steryl-Ester Acylhydrolase
   h2o + cholesterol-ester-trico -> H+ + chsterol c + tricosanoic acid  (endoplasmic reticulum)
   Genes: Lipa or Cel

128. Acyl Coenzyme A:Cholesterol O-Acyltransferase
   chsterol c + Lignoceroyl coenzyme A -> CoA + cholesterol-ester-tetraco  (endoplasmic reticulum)
   Genes: Soat1 or Soat2

129. Steryl-Ester Acylhydrolase
   h2o + cholesterol-ester-tetraco -> H+ + chsterol c + lignocerate  (endoplasmic reticulum)
   Genes: Lipa or Cel

130. Acyl Coenzyme A:Cholesterol O-Acyltransferase
   chsterol c + nervonyl coenzyme a -> CoA + cholest-5-en-3beta-yl (15z-tetracosenoate)  (endoplasmic reticulum)
   Genes: Soat1 or Soat2

131. Steryl-Ester Acylhydrolase
   h2o + cholest-5-en-3beta-yl (15z-tetracosenoate) -> H+ + chsterol c + nervonic acid  (endoplasmic reticulum)
   Genes: Lipa or Cel

132. Acyl Coenzyme A:Cholesterol O-Acyltransferase
   chsterol c + hexacosanoyl coa n c260coa c47h82n7o17p3s -> CoA + cholesterol-ester-hexacosa  (endoplasmic reticulum)
   Genes: Soat1 or Soat2

133. Steryl-Ester Acylhydrolase
   h2o + cholesterol-ester-hexacosa -> H+ + chsterol c + Hexacosanoic acid  (endoplasmic reticulum)
   Genes: Lipa or Cel

134. Acyl Coenzyme A:Cholesterol O-Acyltransferase
   chsterol c + 17z-hexacosenoyl coenzyme a -> CoA + cholesterol-ester-hexecose  (endoplasmic reticulum)
   Genes: Soat1 or Soat2

135. Steryl-Ester Acylhydrolase
   h2o + cholesterol-ester-hexecose -> H+ + chsterol c + 17z-hexacosenoic acid  (endoplasmic reticulum)
   Genes: Lipa or Cel

136. Acyl Coenzyme A:Cholesterol O-Acyltransferase
   chsterol c + stearidonyl coenzyme a -> CoA + cholesterol-ester-6,9,12,15-octa  (endoplasmic reticulum)
   Genes: Soat1 or Soat2

137. Steryl-Ester Acylhydrolase
   h2o + cholesterol-ester-6,9,12,15-octa -> H+ + chsterol c + stearidonic acid c18:4, n-3  (endoplasmic reticulum)
   Genes: Lipa or Cel

138. Acyl Coenzyme A:Cholesterol O-Acyltransferase
   chsterol c + eicosatetranoyl coenzyme a -> CoA + cholesterol-ester-8,11,14,17-eico  (endoplasmic reticulum)
   Genes: Soat1 or Soat2

139. Steryl-Ester Acylhydrolase
   h2o + cholesterol-ester-8,11,14,17-eico -> H+ + chsterol c + omega-3-arachidonic acid  (endoplasmic reticulum)
   Genes: Lipa or Cel

140. Acyl Coenzyme A:Cholesterol O-Acyltransferase
   chsterol c + timnodonyl coenzyme a -> CoA + Cholest-5-En-3Beta-Yl (5Z,8Z,11Z,14Z,17Z-Eicosapentaenoate)  (endoplasmic reticulum)
   Genes: Soat1 or Soat2

141. Steryl-Ester Acylhydrolase
   h2o + Cholest-5-En-3Beta-Yl (5Z,8Z,11Z,14Z,17Z-Eicosapentaenoate) -> H+ + chsterol c + 5,8,11,14,17-eicosapentenoic acid  (endoplasmic reticulum)
   Genes: Lipa or Cel

142. Acyl Coenzyme A:Cholesterol O-Acyltransferase
   chsterol c + clupanodonyl coa -> CoA + cholest-5-en-3beta-yl (7z,10z,13z,16z,19z-docosapentaenoate)  (endoplasmic reticulum)
   Genes: Soat1 or Soat2

143. Steryl-Ester Acylhydrolase
   h2o + cholest-5-en-3beta-yl (7z,10z,13z,16z,19z-docosapentaenoate) -> H+ + chsterol c + docosapentaenoic acid  (endoplasmic reticulum)
   Genes: Lipa or Cel

144. Acyl Coenzyme A:Cholesterol O-Acyltransferase
   chsterol c + tetracosapentaenoyl coenzyme a, n-3 -> CoA + cholesterol-ester-9,12,15,18,21-tetra  (endoplasmic reticulum)
   Genes: Soat1 or Soat2

145. Steryl-Ester Acylhydrolase
   h2o + cholesterol-ester-9,12,15,18,21-tetra -> H+ + chsterol c + 9z,12z,15z,18z,21z-tetracosapentaenoic acid  (endoplasmic reticulum)
   Genes: Lipa or Cel

146. Acyl Coenzyme A:Cholesterol O-Acyltransferase
   chsterol c + tetracosahexaenoyl coenzyme a -> CoA + cholesterol-ester-6,9,12,15,18,21-tetra  (endoplasmic reticulum)
   Genes: Soat1 or Soat2

147. Steryl-Ester Acylhydrolase
   h2o + cholesterol-ester-6,9,12,15,18,21-tetra -> H+ + chsterol c + 6z,9z,12z,15z,18z,21z-tetracosahexaenoic acid  (endoplasmic reticulum)
   Genes: Lipa or Cel

148. Acyl Coenzyme A:Cholesterol O-Acyltransferase
   chsterol c + cervonyl coenzyme a -> CoA + Cholest-5-En-3Beta-Yl (4Z,7Z,10Z,13Z,16Z,19Z-Docosahexaenoate)  (endoplasmic reticulum)
   Genes: Soat1 or Soat2

149. Steryl-Ester Acylhydrolase
   h2o + Cholest-5-En-3Beta-Yl (4Z,7Z,10Z,13Z,16Z,19Z-Docosahexaenoate) -> H+ + chsterol c + cervonic acid, c22:6 n-3  (endoplasmic reticulum)
   Genes: Lipa or Cel

150. Acyl Coenzyme A:Cholesterol O-Acyltransferase
   chsterol c + 11z,14z,17z-eicosatrienoyl coenzyme a -> CoA + cholesterol-ester-11,14,17-eico  (endoplasmic reticulum)
   Genes: Soat1 or Soat2

151. Steryl-Ester Acylhydrolase
   h2o + cholesterol-ester-11,14,17-eico -> H+ + chsterol c + 11z,14z,17z-eicosatrienoic acid  (endoplasmic reticulum)
   Genes: Lipa or Cel

152. Acyl Coenzyme A:Cholesterol O-Acyltransferase
   chsterol c + 13z,16z,19z-docosatrienoyl coenzyme a -> CoA + cholesterol-ester-13,16,19-doco  (endoplasmic reticulum)
   Genes: Soat1 or Soat2

153. Steryl-Ester Acylhydrolase
   h2o + cholesterol-ester-13,16,19-doco -> H+ + chsterol c + 13z,16z,19z-docosatrienoic acid  (endoplasmic reticulum)
   Genes: Lipa or Cel

154. Acyl Coenzyme A:Cholesterol O-Acyltransferase
   chsterol c + dihomo-gamma-linolenyl coenzyme a -> CoA + cholest-5-en-3beta-yl (8z,11z,14z-eicosatrienoate)  (endoplasmic reticulum)
   Genes: Soat1 or Soat2

155. Steryl-Ester Acylhydrolase
   h2o + cholest-5-en-3beta-yl (8z,11z,14z-eicosatrienoate) -> H+ + chsterol c + dihomo-gamma-linolenic acid (n-6)  (endoplasmic reticulum)
   Genes: Lipa or Cel

156. Acyl Coenzyme A:Cholesterol O-Acyltransferase
   chsterol c + adrenyl coenzyme a -> CoA + cholest-5-en-3beta-yl (7z,10z,13z,16z-docosatetraenoate)  (endoplasmic reticulum)
   Genes: Soat1 or Soat2

157. Steryl-Ester Acylhydrolase
   h2o + cholest-5-en-3beta-yl (7z,10z,13z,16z-docosatetraenoate) -> H+ + chsterol c + adrenic acid  (endoplasmic reticulum)
   Genes: Lipa or Cel

158. Acyl Coenzyme A:Cholesterol O-Acyltransferase
   chsterol c + tetracosatetraenoyl coenzyme a -> CoA + cholesterol-ester-9,12,15,18-tetraco  (endoplasmic reticulum)
   Genes: Soat1 or Soat2

159. Steryl-Ester Acylhydrolase
   h2o + cholesterol-ester-9,12,15,18-tetraco -> H+ + chsterol c + 9z,12z,15z,18z-tetracosatetraenoic acid  (endoplasmic reticulum)
   Genes: Lipa or Cel

160. Acyl Coenzyme A:Cholesterol O-Acyltransferase
   chsterol c + tetracosapentaenoyl coenzyme a, n-6 -> CoA + cholesterol-ester-6,9,12,15,18-tetraco  (endoplasmic reticulum)
   Genes: Soat1 or Soat2

161. Steryl-Ester Acylhydrolase
   h2o + cholesterol-ester-6,9,12,15,18-tetraco -> H+ + chsterol c + 6z,9z,12z,15z,18z-tetracosapentaenoic acid  (endoplasmic reticulum)
   Genes: Lipa or Cel

162. Acyl Coenzyme A:Cholesterol O-Acyltransferase
   chsterol c + docosa-4,7,10,13,16-pentaenoyl coenzyme a -> CoA + cholesterol-ester-4,7,10,13,16-docosa  (endoplasmic reticulum)
   Genes: Soat1 or Soat2

163. Steryl-Ester Acylhydrolase
   h2o + cholesterol-ester-4,7,10,13,16-docosa -> H+ + chsterol c + (4z,7z,10z,13z,16z)-docosa-4,7,10,13,16-pentaenoic acid  (endoplasmic reticulum)
   Genes: Lipa or Cel

164. Acyl Coenzyme A:Cholesterol O-Acyltransferase
   chsterol c + (11z,14z)-icosadienoyl coenzyme a -> CoA + cholest-5-en-3beta-yl (11z,14z-eicosadienoate)  (endoplasmic reticulum)
   Genes: Soat1 or Soat2

165. Steryl-Ester Acylhydrolase
   h2o + cholest-5-en-3beta-yl (11z,14z-eicosadienoate) -> H+ + chsterol c + 11z,14z-eicosadienoic acid  (endoplasmic reticulum)
   Genes: Lipa or Cel

166. Acyl Coenzyme A:Cholesterol O-Acyltransferase
   chsterol c + 13z,16z-docosadienoyl coenzyme a -> CoA + cholest-5-en-3beta-yl (13z,16z-docosadienoate)  (endoplasmic reticulum)
   Genes: Soat1 or Soat2

167. Steryl-Ester Acylhydrolase
   h2o + cholest-5-en-3beta-yl (13z,16z-docosadienoate) -> H+ + chsterol c + 13z,16z-docosadienoic acid  (endoplasmic reticulum)
   Genes: Lipa or Cel

168. C-4 methyl sterol oxidase
   o2 + NAD+ + 4 methylzymosterol intermediate 2 c28h44o -> co2 + H+ + NADH + 5alpha-Cholesta-8,24-dien-3-one  (endoplasmic reticulum)
   Genes: Msmo1 or Nsdhl or Faxdc2

169. C-3 sterol dehydrogenase (4-methylzymosterol), EC 5.3.3.1
   NAD+ + 4 methylzymosterol intermediate 1 c29h46o3 -> co2 + H+ + NADH + 4 methylzymosterol intermediate 2 c28h44o  (endoplasmic reticulum)
   Genes: Nsdhl or LOC100768776

170. Farnesyl-diphosphate farnesyltransferase
   2 farnesyl diphosphate -> presqualene diphosphate + diphosphate  (endoplasmic reticulum)
   Genes: Fdft1

171. Hydroxymethylglutaryl CoA synthase (ir)
   h2o + acetyl-coa + acetoacetyl-coa -> CoA + H+ + hydroxymethylglutaryl coa c27h39n7o20p3s  (mitochondrion)
   Genes: Hmgcs2

172. hydroxymethylglutaryl-CoA lyase, EC 4.1.3.4
   hydroxymethylglutaryl coa c27h39n7o20p3s -> acetyl-coa + acetoacetate  (mitochondrion)
   Genes: Hmgcl

173. acetoacetyl-CoA synthetase, EC 6.2.1.16
   CoA + atp c10h12n5o13p3 + acetoacetate -> amp c10h12n5o7p + diphosphate + acetoacetyl-coa  (mitochondrion)
   Genes: Aacs